AGORA2 Escherichia coli KTE174: Exchange/demand reaction
Organism: Escherichia coli KTE174
571 reactions and 113 genes.

1. Demand for ATP, Cytosolic
   ATP + H2O -> ADP + H+ + phosphate  (cytosol)
   MetaNetX MNXR892

2. DNA replication
   -> DNA replication  (cytosol)
   Genes: (WP_000761839.1 or WP_000918851.1 or WKQ_RS06595) and WKQ_RS06875 and WKQ_RS03390 and WKQ_RS02200 and (WKQ_RS01465 or WP_000126681.1) and unknown gene and WKQ_RS19450 and WKQ_RS21500 and WKQ_RS10180 and unknown gene and (WP_001298010.1 or WKQ_RS03400) and unknown gene and WKQ_RS16895 and (WKQ_RS10995 or WP_001281253.1) and unknown gene and (WKQ_RS03385 or WP_000059111.1) and WKQ_RS02875 and unknown genes and (WP_001304419.1 or WKQ_RS15800) and WKQ_RS06790 and WKQ_RS20095

3. Protein biosynthesis
   -> Protein biosynthesis  (cytosol)
   Genes: WKQ_RS06060 and WKQ_RS03820 and WKQ_RS05440 and WKQ_RS05455 and WKQ_RS05430 and WKQ_RS13870 and (WKQ_RS05535 or WKQ_RS20875) and WKQ_RS05880 and WKQ_RS06600 and WKQ_RS05480 and WKQ_RS06065 and WKQ_RS10245 and WKQ_RS05460 and WKQ_RS05485 and WKQ_RS05490 and WKQ_RS13105 and WKQ_RS18270 and WKQ_RS03815 and WKQ_RS06165 and WKQ_RS05475 and WKQ_RS00715 and WKQ_RS16945 and WKQ_RS05425 and WKQ_RS21480 and WKQ_RS09320 and WKQ_RS01930 and WKQ_RS05495 and WKQ_RS05525 and WKQ_RS05520 and WKQ_RS05130 and WKQ_RS05500 and WKQ_RS22305 and WKQ_RS05465 and WKQ_RS13880 and WKQ_RS19840 and WKQ_RS18105 and WKQ_RS13875 and WKQ_RS19440 and (WKQ_RS02195 or WKQ_RS20870) and WKQ_RS03380 and WKQ_RS13155 and WKQ_RS05315 and unknown gene and WKQ_RS04180 and WKQ_RS09070 and WKQ_RS22315 and unknown gene and WKQ_RS14270 and WKQ_RS05875 and unknown gene and WKQ_RS05560 and WKQ_RS09335 and WKQ_RS00710 and WKQ_RS01925 and WKQ_RS09745 and WKQ_RS11645 and WKQ_RS01935 and (WKQ_RS05595 or WP_000004425.1) and WKQ_RS00435 and WKQ_RS21575 and WKQ_RS05540 and WKQ_RS05515 and WKQ_RS05320 and unknown gene and WKQ_RS05550 and WKQ_RS05510 and WKQ_RS13865 and WKQ_RS05545 and WKQ_RS05450 and WKQ_RS05470 and (WKQ_RS01080 or WKQ_RS08085) and WKQ_RS04185 and WKQ_RS00725 and WKQ_RS05505 and WKQ_RS13860 and WKQ_RS05445 and WKQ_RS05435

4. RNA transcription
   -> RNA transcription  (cytosol)
   Genes: WKQ_RS09510 and unknown gene and WKQ_RS01915 and unknown genes and WKQ_RS10560 and WKQ_RS06645 and WKQ_RS05555 and WKQ_RS09330 and (WKQ_RS03375 or WP_000239730.1) and (WKQ_RS06145 or WP_001031057.1) and WKQ_RS01920 and (WKQ_RS06590 or WP_000437380.1)

Boundary reactions, cytosol, leaves the system: 4-Hydroxy-benzyl alcohol; 5-deoxyribose; 5-Methylthio-D-ribose; S-Adenosyl-4-methylthio-2-oxobutanoate; glycolaldehyde; Hydroquinone; Sodium; Biotin; 5-Deoxyadenosine; glycine betaine; KDO(2)-lipid IV(A) with laurate; [ThiS protein].

Boundary reactions, cytosol, both ways: 4,5-dihydroxy-2,3-pentanedione; Produced biomass; 5,6-Dimethylbenzimidazole; Sulfur; Thiocarboxy-[ThiS protein].

Boundary reactions, extracellular space, both ways: 1,5-Diaminopentane; 1-hydroxy S-ibuprofen; 1-hydroxy S-ibuprofen-glucuronide; 1-OH-midazolam-glucuronide; 1-OH-midazolam; 2-Dehydro-3-deoxy-D-gluconate; 2-Demethylmenaquinone 8; 2-hydroxy-atorvastatin-acid / ortho-hydroxy-atorvastatin acid; 2-hydroxy-atorvastatin-acyl-glucuronide; 2-hydroxy-atorvastatin-lactone / ortho-hydroxy-atorvastatin lactone; 2-hydroxy-atorvastatin-lactone-glucuronide; 2-hydroxy-S-ibuprofen; 2-hydroxy S-ibuprofen-glucuronide; 2-Hydroxyphenylacetate; 2-Oxobutanoate; 2-Hydroxycarbamazepine; 2-Hydroxy Carbamazepine Glucuronide; 2-Hydroxymetronidazole; 2-Hydroxymetronidazole Glucuronide; 3-hydroxy S-ibuprofen; 3-hydroxy S-ibuprofen-glucuronide; 3-methoxy-acetaminophen; 3-Hydroxycarbamazepine; 3-Hydroxy Carbamazepine Glucuronide; 3-Hydroxydesloratadine; 3-Hydroxydesloratadine Glucuronide; 3-Hydroxy N-Desethylamiodarone (3-Hydroxy_MDEA) (M8); 3-Hydroxy N-Desethylamiodarone Glucuronide (3-Hydroxy_MDEA_Glc) (M15); 3-Hydroxymorphinan; 3-Hydroxymorphinan O-Glucuronide; 4-Aminobutanoate; 4-Aminobenzoate; 4-Dehydroxytempol; 4-Dehydroxytempol 1-O-Glucuronide; 4-OH-midazolam-glucuronide; 4-Hydroxydiclofenac; 4-Hydroxydiclofenac Glucuronide; 4-Hydroxybenzyl Ketoprofen; 4-Hydroxybenzyl Ketoprofen Glucuronide; 4-Hydroxy Levamisole (M1); 4-Hydroxy Levamisole Glucuronide; 4-Hydroxymethamphetamine; 4-Hydroxymethamphetamine Glucuronide; 4-Hydroxypropanolol; 4-Hydroxypropranolol Glucuronide; 4-Hydroxytriazolam; 4-Hydroxy Triazolam Glucuronide; 4-Hydroxyvoriconazole; 4-Hydroxyvoriconazole Glucuronide; 4-OH-midazolam; 5-Aminosalicylic Acid (Mesalamine); 5-Fluorouracil; 5-Methyltetrahydrofolate; 5-Hydroxy-Sulfapyridine; 5-Hydroxy-Sulfapyridine-O-Glucuronide; 5-hydroxy-fluvastatin; 5-hydroxy-fluvastatin-glucuronide; 6-beta-OH-gliclazide; 6-beta-OH-gliclazide-glucuronide; 6-hydroxy-fluvastatin; 6-hydroxy-fluvastatin-glucuronide; 7-beta-OH-gliclazide; 7-beta-OH-gliclazide-glucuronide; 7-Dehydrochenodeoxycholate; 3alpha,12alpha-Dihydroxy-7-oxo-5beta-cholanate; 7-hydroxy-Efavirenz; 7-hydroxy-Efavirenz Glucuronide; 8,14-Dihydroxyefavirenz; 8,14-Dihydroxyefavirenz Glucuronide; 8-hydroxy-Efavirenz; 8-hydroxy-Efavirenz Glucuronide; chenodeoxycholate; L-cysteate(1-); N-Hydroxylated Phenacetin; N-Hydroxylated Phenacetin Glucuronide; R-6-Hydroxywarfarin; R-6-Hydroxywarfarin Glucuronate; R-7-Hydroxywarfarin; R-7-Hydroxy Warfarin Glucuronate; R-8-Hydroxywarfarin; R-8-Hydroxywarfarin Glucuronate; S-4-Hydroxywarfarin; S-4-Hydroxywarfarin Glucuronate; S-6-Hydroxywarfarin; S-6-Hydroxywarfarin Glucuronate; Acetate; N-Acetyl-5-Aminosalicylic Acid; Acetyl 4-Aminobenzoylglycine; Acetyl 4-Aminobenzoylglycine Glucuronide; Acetoacetate; Acetaldehyde; N-acetyl-D-glucosamine; N-Acetylisoniazid; acetaminophen/ paracetamol; Acetaminophen Glucuronide; Acetaminophen glucuronide; Adenosine; Adenosylcobalamin; 2-Oxoglutarate; D-alanine; L-alanine; L-alanyl-L-aspartate; L-alanyl-L-glutamine; L-alanyl-L-glutamate; L-alanylglycine; L-alanyl-L-histidine; L-alanyl-L-leucine; L-alanyl-L-threonine; Allantoin; 4-Hydroxyalprazolam; 4-Hydroxyalprazolam Glucuronide; Alpha-Hydroxyalprazolam; Alpha-Hydroxyalprazolam Glucuronide; Desmethylalfentanil (AM14); Desmethylalfentanil Glucuronide (AM14 Glucuronide); AM1c (cyclosporine); AM1c-glucuronide (cyclosporine); N-(4-Hydroxyphenyl)Propanamide (AM5); N-(4-Hydroxyphenyl)Propanamide Glucuronide (AM5 Glucuronide); Desmethylnoralfentanil (AM6); Desmethylnoralfentanil Glucuronide (AM6 Glucuronide); Amiodarone; Carboxylamiodarone (M12); Carboxylamiodarone Glucuronide (M19); Amiodarone Glucuronide (M16); 4-Aminobenzoylglycine; 4-Aminobenzoylglycine Glucuronide; Oxidation Product Of M3 M6; Amantadine M6 Glucuronide; L-arabinose; Arbutin; L-arginine; L-asparagine; L-aspartate; atorvastatin-acid; atorvastatin-acyl-glucuronide / G2; atorvastatin-ether-glucuronide -G1; atorvastatin-lactone; atorvastatin-lactone-ether-glucuronide / G3; (Bis-(P-Hydroxyphenyl)-Pyridyl-2-Methane; Bis-(P-Hydroxy-Phenyl)-Pyridyl-2-Methane Glucuronide; BILR 355; BILR M10; BILR M12; BILR M14; BILR M15; BILR M16; BILR M7; Bosentan; Bosentan Glucuronide.

Boundary reactions, extracellular space, both ways: Biotin; Butyrate; butanesulfonate; benzoate; Benzoic Acid Glucuronide; Benzamide; calcium(2+); S-carboxy ibuprofen; S-carboxy ibuprofen glucuronide; Cob(I)alamin; Cob(II)alamin; Carbamazepine; Carbamazepine Glucuronide; Cadmium; CD6168; CD6168 Glucuronide; cellobiose; L-cysteinylglycine; Chloramphenicol; Chloramphenicol 3-Glucuronide; Choline; Cholate; Citrate; Chloride; Celecoxib; Carboxycelecoxib; Carboxycelecoxib Glucuronide; Celecoxib Glucuronide; Clopidogrel Carboxylic Acid; Clopidogrel Acyl-Beta-D-Glucuronide; Carbon dioxide; Co2+; L-Carnitine; cerivastatin-M1; cerivastatin-M23; cytosine; crotonobetaine; Cu2+; cerivastatin-M1-glucuronide; cerivastatin-M23-glucuronide; Cytidine; Deaminated Amiodarone (M5); Deaminated Amiodarone Glucuronide (M14); 2-deoxyadenosine; Diclofenac; Diclofenac Acyl Glucuronide; deoxycholic acid; Deoxycytidine; Di-N-Desethylamiodarone (DDEA); Di-N-Desethylamiodarone Glucuronide Conjugate (DDEA_Glc); Desmethylastemizole; Desmethylastemozole Glucuronide; Gemcitabine; 2,2-Difluorodeoxyuridine; glycochenodeoxycholate; Deoxyguanosine; 5,6-Dihydro-5-fluorouracil; Digoxin; Digoxin 16-Glucuronide; Deoxyinosine; Deleobuvir; Deleobuvir Glucuronide; Dimethylamine; Dimethyl sulfide; Dimethyl sulfoxide; 5-O-Desmethyl Donepezil; 6-O-Desmethyldonepezil; Donepezil Metabolite M11; Donepezil Metabolite M12; Donepezil Metabolite M13; Donepezil Metabolite M14; Donepezil Metabolite M9; Etravarine Dihydroxylated (M4, M5, M6); Etravarine Dihydroxylated Glucuronide; Dihydroxyvoriconazole; Dihydroxyvoriconazole Glucuronide; 2-deoxy-D-ribose; Deoxyuridine; Dextrorphan; Dextrorphan O-Glucuronide; Efavirenz; Efavirenz Glucuronide; Eltrombopag; Eltrombopag Glucuronide (M2); Eltrombopag M3 (Glucuronide Conjugate); Eltrombopag M4 (Glucuronide Conjugate); Estradiol c; 17beta-estradiol 3-glucosiduronic acid; Estriol c; 16-Glucuronide-estriol; Estrone cytosol; estrone 3-glucosiduronic acid; Ethanolamine; ethanesulfonate; Ethanol; Ezetimibe; Ezetimibe Glucuronide; formaldehyde; 5-Fluorocytosine; Fe2+; Fe3+; Ferrichrome; Folate; Formate; D-Fructose; D-Fructuronate; L-Fucose 1-phosphate; Fumarate; fluvastatin; fluvstatin-glucuronide; des-isopropyl-dihydro-fluvastatin-tetranor; des-isopropyl-dihydro-fluvastatin-tetranor-glucuronide; D-Glucose 6-phosphate; D-Galactose; D-Galactarate; D-Galactonate; galactitol; D-Galacturonate; D-Glucosamine; gamma-butyrobetaine; glycocholate; glucuronide-conjugate of 3-methoxy-acetaminophen; D-glucose; D-gluconate; D-glucarate(2-); D-glucuronate; L-glutamine; Galantamine; Galantamine Glucuronide; L-glutamate; Glycine; Glycyl-L-asparagine; Glycyl-L-aspartate; glycine betaine; Glycerol; Glycerol 3-phosphate; glycolate; Gly-Cys; Glycyl-L-glutamine; Glycyl-L-glutamate; Glycylleucine; Glycyl-L-methionine; Glycylphenylalanine; Glycylproline; Glycyl-L-tyrosine; Gemfibrozil; Gemfibrozil 1-O-Beta-Glucuronide; Gemfibrozil M1 (4-Ring Hydroxylated Metabolite); Gemfibrozil M2 (Benzyl Alcohol Metabolite); Gemfibrozil M3 (Benzoic Acid Metabolite).

Boundary reactions, extracellular space, both ways: M3 Glucuronide; M2 Glucuronide; M1 Glucuronide; Guanosine; glucuronide-thiomethyl-acetaminophen conjugate; proton; Hydrogen; Water; Hexadecanoate (n-C16:0); hexanesulfonate; Hg2+; L-histidine; Hesperetin; Hesperetin 3,7-Diglucuronide; Hesperetin 3-O-Glucuronide (Aglycone Of Hesperidin); Hesperetin 3-O-Sulfate; Hesperetin 3-O-Glucuronide 7-Sulfate; Hesperetin 7-O-Glucuronide (Aglycone Of Hesperidin); Hesperetin 7-O-Sulfate; Hesperetin 7-O-Glucuronide 3-Sulfate; Hypoxanthine; ibuprofen-S; ibuprofen acyl glucuronide; L-Idonate; L-isoleucine; Indomethacin; Indomethacin Glucuronide; indole-3-acetate; Indole; Inosine; Indinavir; Indanyl Glucuronide M1; Isethionic acid; Isoniazid; Isosorbide 5-Mononitrate; Isosorbide 5-Mononitrate 2-Beta-D-Glucuronide; potassium; Ketoprofen (2-(3-Benzoylphenyl)Propionic Acid); Ketoprofen Glucuronide; D-lactate; L-lactate; Lactulose; Lactose; L-leucine; Losartan-E3174/ losartan-M6; Losartan; Losartan-N1-glucuronide; Losartan-M4 (glucuronide derivative); Losartan-N2-glucuronide / Losartan-M7; L-lysine; L-malate; Maltose; Maltohexaose; maltotriose; D-Mannose; D-Mannose 6-phosphate; mannotriose (beta-1,4); Midazolam; Midazolam Glucuronide; Midazolam-Glucuronide; methanol; D-Methionine; L-methionine; L-methionyl-L-alanine; L-methionine-R-sulfoxide; L-Methionine Sulfoxide; magnesium; Misonidazole; Misonidazole Glucuronide; Mn2+; D-Mannitol; 3-(n-Morpholino)Propanesulfonic Acid; Menaquinone 7; Menaquinone 8; Morphine; Morphine 3-Glucuronide; Morphine 6-Glucuronide; methanesulfonate; Metronidazole; Metronidazole Beta-D-Glucuronide; Sodium; Nicotinate; Nicotinamide; Ammonium; NMN; Nitrite; Nitrate; Nisoldipine (M5); Nisoldipine (M5) Glucuronide; Norverapamil; Norverapamil Glucuronide; O2; octadecanoate (n-C18:0); O-Desmethylepigalantamine; O-Desmethylepigalantamine Glucuronide; O-Desmethylgalantamine; O-Desmethylgalantamine Glucuronide; Etravarine Monohydroxylated (M1, M2, M3); Etravarine Monohydroxylated Glucuronide (M7); P-Hydroxyphenobarbital; Phenobarbital O-Glucuronide; Ornithine; oxalate(2-); phenylacetate; Lead; p-Cresol; L-phenylalanine; Protoheme; p-hydroxyphenylpropionic acid; 3-(3-Hydroxyphenyl)Propionate Glucuronide; Phenacetin Glucuronide; hydrogenphosphate; Pimelate; (R)-Pantothenate; Propionate; Diphosphate; Phenylpropanoate; L-proline; Probenecid; Probenecid Acyl Beta-D-Glucuronide; Prontosil; Prontosil Glucuronide; Propranolol; Propranolol Glucuronide; Paroxetine Mi; Paroxetine Mii; Paroxetine Mii Glucuronide; Paroxetine Mi Glucuronide; Putrescine; pitavastatin; pitavastatin-glucuronide; pravastatin; pravastatin glucuronide; Pyridoxamine; Pyridoxal; Pyridoxine; R406; Lactam N-Glucuronide Of R406; R529; Glucuronide R529; R788 (Fostamatinib); Regorafenib; regorafenib-N-ß-glucuronide; Repaglinide; Repaglinide Acyl-Beta-D-Glucuronide; D-ribose; Riboflavin; L-Rhamnose; SKF 104557 (N-Despropyl Ropinirole); SKF 104557 Carbamyl Glucuronide.

Boundary reactions, extracellular space, both ways: SKF 96990; SKF 96990 Glucuronide; Hydroxy Ropinirole; SKF 89124 Glucuronide; rosuvastatin; rosuvastatin-glucuronide; Salicin; Sb-611855 (Intermediate Of M3); Sb_Y (Intermediate Of M4); D-glucitol; SCH 488128; SCH 57871; SCH 57871 Glucuronide; selenate; selenite; D-serine; L-serine; Nw 1689 (N-Dealkylated Safinamide); Nw 1689 Acyl Glucuronide; Sulfathiazole; Sulfathiazole Glucuronide; Siroheme; simvastatin-acyl-glucuronide; 2-Sulfamoylacetylphenol; 2-Sulfamoylacetylphenol Glucuronide; simvastatin dihydroxy acid form; SN-38; SN38 glucuronide; sulfate; Spermidine; Sulfinpyrazone; Sulfinpyrazone Glucuronide; Sulfinpyrazone Sulfone; Sulfinpyrazone Sulfone Glucuronide; Sitagliptin; Sitagliptin M3 (Ether Glucuronide Conjugate Of A Hydroxylated Derivative); Sitagliptin M4 (N-Carbomyl Glucuronide Conjugate); Stachyose; Succinate; Sucrose; sulfoacetate; D-Tagaturonate; N-(2-Methyl-3-Chlorophenyl)-Anthranilic Acid; Taurine; taurocholate; taurochenodeoxycholate; Taurodeoxycholic acid; Troglitazone; Troglitazone Glucuronide; 5,6,7,8-Tetrahydrofolate; Thiamin; L-threonine; thiomethyl-sulphoxide-conjugate-acetaminophen; Thymidine; Tolfenamic Acid; Tolfenamic Acid 1A; Tolfenamic Acid 1B; Tolfenamic Acid 1X; Tolfenamic Acid 2; Tolfenamic Acid 2A; Tolfenamic Acid 3; Tolfenamic Acid 4; N-(2-Hydroxymethyl-3-Chlorophenyl)-Anthranilic Acid; N-(2-Hydroxymethyl-3-Chloro-4-Hydroxyphenyl)-Anthranilic Acid; N-(2-Formyl-3-Chlorophenyl) Anthranilic Acid; N-(2-Methyl-3- Chloro-4-Hydroxyphenyl)-Anthranilic Acid; Tolfenamic Acid M4A; N-(2-Methyl-3-Chloro-5-Hydroxyphenyl)-Anthranilic Acid; Tolfenamic Acid M5A; Tolfenamic Acid M5B; N-(2-Carboxy-3-Chlorophenyl)-Anthranilic Acid; N-(2-Methyl-3-Chloro-4-Metoxyphenyl)-Anthranilic Acid; Telmisartan; Telmisartan Glucuronide; trimethylamine; thiomethyl-conjugate-acetaminophen; Trimethylamine N-oxide; Tolcapone; Tolcapone N-Acetyl Amino Metabolite; Tolcapone N-Acetyl Amino Glucuronide; Tolcapone Amine Derivative; Tolcapone Amine Glucuronide; Tolcapone 3-Beta-D-Glucuronide; Tempol 1-O-Glucuronide And 4-O-Glucoside; Tempol 4-O-Glucoside; Tempol 4-O-Glucuronide; Tempol Hydroxylamine; Trehalose; L-tryptophan; thiomethyl-sulphoxide-acetaminophen-glucuronide; thiosulfate(2-); tetradecanoate (n-C14:0); L-tyrosine; uracil; Uridine; L-valine; Xanthine; xanthosine; aldehydo-D-xylose; Zinc.